Sulfur metabolism in an organism or community that the file does not name
Subsystem of Sporosarcina_sp_MAG_02_testmultiplegenomes (TheMEMOLab/SalmonMicrobialGenomeAtlas_SMGA), a genome-scale metabolic model of an organism or community that the file does not name. It holds 3 reactions and 4 genes.
The model file names no subsystems; reactions are grouped by the subsystem or pathway that their identifiers have in BiGG, VMH, KEGG or MetaCyc, so a group may be only a fragment of its pathway.

reaction | equation | compartment | EC | gene rule | PMID
R_rxn01416: thiosulfate cyanide sulfurtranserase | Thiosulfate + Hydrogen cyanide ⇌ H+ + Sulfite + Thiocyanate | cytosol | 2.8.1.1 | Sporosarcina_sp._MAG_02__testmultiplegenomes.RAST.CDS.2801 | -
R_rxn00623: hydrogen sulfide NADP plus oxidoreductase | 3 H+ + 3 Nicotinamide adenine dinucleotide phosphate - reduced + Sulfite → 3 H2O + 3 Nicotinamide adenine dinucleotide phosphate + Hydrogen sulfide | cytosol | 1.8.1.2, 1.8.2.2 | Sporosarcina_sp._MAG_02__testmultiplegenomes.RAST.CDS.903 and Sporosarcina_sp._MAG_02__testmultiplegenomes.RAST.CDS.902 | -
R_rxn05239: adenosine 3 5 bisphosphate sulfite oxidized thioredoxin oxidoreductase 3 phosphoadenosine 5 phosphosulfate forming | 3'-Phosphoadenylyl sulfate + Reduced thioredoxin → H+ + Adenosine 3',5'-bisphosphate + Sulfite + Oxidized thioredoxin | cytosol | 1.8.4.8 | Sporosarcina_sp._MAG_02__testmultiplegenomes.RAST.CDS.1392 | -